Path2Models BMID000000141413: Pentose and glucuronate interconversions
Organism: Francisella tularensis subsp. tularensis TI0902
2 reactions and 2 genes.
The model assigns no subsystems; reactions are grouped by the KEGG pathway of their KEGG reaction, so a group may be only a fragment of its pathway. Arrows are two-way because the pipeline did not curate directions.

1. D-Ribulose-5-phosphate 3-epimerase (MNXR4653_i), EC 5.1.3.1
   D-xylulose 5-phosphate(2-) ⇌ D-ribulose 5-phosphate(2-)  (intracellular)
   Genes: FTV_0745
   KEGG R01529

2. UTP:alpha-D-glucose-1-phosphate uridylyltransferase (MNXR37123_i), EC 2.7.7.9
   H(+) + diphosphate(3-) + UDP-D-glucose(2-) ⇌ H(+) + UTP (3-) + alpha-D-glucose 1-phosphate(2-)  (intracellular)
   Genes: FTV_0715
   KEGG R00289